Metabolic pathways - Burkholderia pseudomallei MSHR305 (part 9 of 11)
KEGG pathway bpse01100
Organism: Burkholderia pseudomallei MSHR305 (Prokaryotes > Bacteria > Betaproteobacteria > Burkholderia)
The steps and any description are KEGG's general ones. This genome's genes are matched to them by orthology.

Further reactions:
- Nicotinate D-ribonucleotide <=> Nicotinate D-ribonucleoside. Nicotinate D-ribonucleotide + H2O <=> Nicotinate D-ribonucleoside + Orthophosphate (R03346, EC 3.1.3.5). Catalysed by 5'/3'-nucleotidase: surE.
- NAD+ <=> NADP+. ATP + NAD+ <=> ADP + NADP+ (R00104, EC 2.7.1.23). Catalysed by NAD+ kinase: BDL_2612.
- NAD+ <=> NADP+. NADPH + NAD+ + H+ <=> NADP+ + NADH + H+ (R13176, EC 7.1.1.1). Catalysed by proton-translocating NAD(P)+ transhydrogenase subunit alpha: BDL_2555, BDL_2556; proton-translocating NAD(P)+ transhydrogenase subunit beta: BDL_2557.
- dGDP <=> dGTP. dGTP + Pyruvate <=> dGDP + Phosphoenolpyruvate (R01858, EC 2.7.1.40). Catalysed by pyruvate kinase: pyk.
- dGDP <=> dGMP. ATP + dGMP <=> ADP + dGDP (R02090, EC 2.7.4.8). Catalysed by guanylate kinase: gmk.
- dCDP <=> dCMP. ATP + dCMP <=> ADP + dCDP (R01665, EC 2.7.4.25). Catalysed by CMP/dCMP kinase: cmk.
- Links Enzyme N6-(lipoyl)lysine + 4-Methyl-2-oxopentanoate and [Dihydrolipoyllysine-residue (2-methylpropanoyl)transferase] S-(3-methylbutanoyl)dihydrolipoyllysine. 4-Methyl-2-oxopentanoate + Enzyme N6-(lipoyl)lysine <=> [Dihydrolipoyllysine-residue (2-methylpropanoyl)transferase] S-(3-methylbutanoyl)dihydrolipoyllysine + CO2 (R01702, EC 1.2.4.4). Catalysed by 2-oxoisovalerate dehydrogenase E1 component subunit alpha: bkdA1; 2-oxoisovalerate dehydrogenase E1 component subunit beta: bkdA2.
- L-Alanine <=> Pyruvate. L-Alanine + NAD+ + H2O <=> Pyruvate + Ammonia + NADH + H+ (R00396, EC 1.4.1.1). Catalysed by alanine dehydrogenase: ald (BDL_4374).
- L-Alanine <=> D-Alanine (R00401, EC 5.1.1.1). Catalysed by alanine racemase: alr (BDL_3369), alr (BDL_3945).
- (1R,6S)-1,6-Dihydroxycyclohexa-2,4-diene-1-carboxylate <=> Benzoate. Benzoate + NADPH + H+ + Oxygen <=> (1R,6S)-1,6-Dihydroxycyclohexa-2,4-diene-1-carboxylate + NADP+ (R05622, EC 1.14.12.10). Catalysed by benzoate/toluate 1,2-dioxygenase subunit alpha: benA; benzoate/toluate 1,2-dioxygenase subunit beta: benB; benzoate/toluate 1,2-dioxygenase reductase component: benC.
- Formate <=> CO2. Formate + NAD+ <=> H+ + CO2 + NADH (R00519, EC 1.17.1.9). Catalysed by formate dehydrogenase major subunit: BDL_2906, BDL_5017, BDL_5018; formate dehydrogenase iron-sulfur subunit: BDL_2907, fdxH (BDL_5016); formate dehydrogenase subunit delta: BDL_2905; formate dehydrogenase subunit gamma: BDL_2908, BDL_5015.
- Formate <=> Oxalate. Oxalate <=> Formate + CO2 (R00522, EC 4.1.1.2). Catalysed by oxalate decarboxylase: oxdD (BDL_4258).
- L-Citrulline <=> L-Arginine. L-Arginine + H2O <=> L-Citrulline + Ammonia (R00552, EC 3.5.3.6). Catalysed by arginine deiminase: arcA (BDL_265).
- 4-Guanidinobutanamide <=> 4-Guanidinobutanoate. 4-Guanidinobutanamide + H2O <=> 4-Guanidinobutanoate + Ammonia (R03180, EC 3.5.1.4). Catalysed by amidase: BDL_2088, BDL_4200, BDL_5011, BDL_5786, BDL_845.
- 4-Guanidinobutanoate <=> 4-Aminobutanoate. 4-Guanidinobutanoate + H2O <=> 4-Aminobutanoate + Urea (R01990, EC 3.5.3.7). Catalysed by guanidinobutyrase: speB (BDL_4939), speB (BDL_5498).
- D-Arginine <=> 5-Guanidino-2-oxopentanoate. D-Arginine + 2-Oxo acid <=> 5-Guanidino-2-oxopentanoate + D-Amino acid (R02924, EC 2.6.1.21). Catalysed by D-alanine transaminase: BDL_1572.
- Indole <=> L-Tryptophan. L-Serine + Indole <=> L-Tryptophan + H2O (R00674, EC 4.2.1.20). Catalysed by tryptophan synthase alpha chain: trpA; tryptophan synthase beta chain: trpB.
- 3-Dehydroshikimate <=> Shikimate. Shikimate + NAD+ <=> 3-Dehydroshikimate + NADH + H+ (R06847, EC 1.1.1.24). Catalysed by quinate/shikimate dehydrogenase (NAD+): BDL_3573.
- Pyridoxal phosphate <=> Pyridoxamine phosphate. Pyridoxamine phosphate + H2O + Oxygen <=> Pyridoxal phosphate + Ammonia + Hydrogen peroxide (R00277, EC 1.4.3.5). Catalysed by pyridoxamine 5'-phosphate oxidase: pdxH.
- Pyridoxamine phosphate <=> Pyridoxamine. ATP + Pyridoxamine <=> ADP + Pyridoxamine phosphate (R02493, EC 2.7.1.35). Catalysed by pyridoxine kinase: BDL_3087.
- D-Gluconic acid <=> D-Glucono-1,5-lactone. D-Glucono-1,5-lactone + H2O <=> D-Gluconic acid (R01519, EC 3.1.1.17). Catalysed by gluconolactonase: BDL_5867.
- D-Glucono-1,5-lactone <=> D-Glucose. D-Glucose + Quinone <=> D-Glucono-1,5-lactone + Hydroquinone (R00305, EC 1.1.5.9). Catalysed by glucose dehydrogenase: BDL_4271.
- D-Gluconic acid <=> 6-Phospho-D-gluconate. ATP + D-Gluconic acid <=> ADP + 6-Phospho-D-gluconate (R01737, EC 2.7.1.12). Catalysed by gluconokinase: BDL_2511.
- Thiamine <=> 5-(2-Hydroxyethyl)-4-methylthiazole. Thiamine + Pyridine <=> Heteropyrithiamine + 5-(2-Hydroxyethyl)-4-methylthiazole (R02863, EC 2.5.1.2). Catalysed by thiamine pyridinylase: BDL_4389.
- Androsta-1,4-diene-3,17-dione <=> 9alpha-Hydroxyandrosta-1,4-diene-3,17-dione. Androsta-1,4-diene-3,17-dione + 2 Reduced ferredoxin + 2 H+ + Oxygen <=> 9alpha-Hydroxyandrosta-1,4-diene-3,17-dione + 2 Oxidized ferredoxin + H2O (R09860, EC 1.14.15.30). Catalysed by 3-ketosteroid 9alpha-monooxygenase subunit A: BDL_4290.
- Thymine <=> Thymidine. Thymidine + Orthophosphate <=> Thymine + 2-Deoxy-D-ribose 1-phosphate (R01570, EC 2.4.2.4). Catalysed by thymidine phosphorylase: deoA (BDL_5368).
- dTTP <=> dTMP. dTTP + H2O <=> dTMP + Diphosphate (R11323, EC 3.6.1.-). Catalysed by nucleoside triphosphate pyrophosphatase: maf.
- Thymidine <=> dTMP. dTMP + H2O <=> Thymidine + Orthophosphate (R01569, EC 3.1.3.5). Catalysed by 5'/3'-nucleotidase: surE.
- 7,8-Diaminononanoate <=> 8-Amino-7-(carboxyamino)nonanoate. 7,8-Diaminononanoate + CO2 <=> 8-Amino-7-(carboxyamino)nonanoate (R12933, EC 6.3.3.3). Catalysed by dethiobiotin synthetase: bioD.
- Pimeloyl-CoA <=> 6-Carboxyhex-2-enoyl-CoA. Pimeloyl-CoA + NAD+ <=> 6-Carboxyhex-2-enoyl-CoA + NADH + H+ (R05311, EC 1.3.1.62). Catalysed by pimeloyl-CoA dehydrogenase large subunit: BDL_799; pimeloyl-CoA dehydrogenase small subunit: BDL_1560, BDL_798.
- 3-Hydroxypimeloyl-CoA <=> 3-Oxopimeloyl-CoA. 3-Hydroxypimeloyl-CoA + NAD+ <=> 3-Oxopimeloyl-CoA + NADH + H+ (R05305, EC 1.1.1.35). Catalysed by 3-hydroxyacyl-CoA dehydrogenase / enoyl-CoA hydratase / 3-hydroxybutyryl-CoA epimerase: BDL_1881; 3-hydroxyacyl-CoA dehydrogenase: BDL_1355, BDL_1562, BDL_3502.
- 3-Oxopimeloyl-CoA <=> Glutaryl-CoA. 3-Oxopimeloyl-CoA + CoA <=> Glutaryl-CoA + Acetyl-CoA (R05586, EC 2.3.1.16). Catalysed by acetyl-CoA acyltransferase: BDL_3504, BDL_1354.
- Biotin <=> Biotinyl-5'-AMP. ATP + Biotin <=> Diphosphate + Biotinyl-5'-AMP (R01074, EC 6.3.4.15). Catalysed by BirA family transcriptional regulator, biotin operon repressor / biotin---[acetyl-CoA-carboxylase] ligase: BDL_1583.
- Biotinyl-5'-AMP <=> Holo-[carboxylase]. Biotinyl-5'-AMP + Apo-[carboxylase] <=> AMP + Holo-[carboxylase] (R05145, EC 6.3.4.15). Catalysed by BirA family transcriptional regulator, biotin operon repressor / biotin---[acetyl-CoA-carboxylase] ligase: BDL_1583.
- (S)-Allantoin <=> (R)(-)-Allantoin (R03925, EC 5.1.99.3). Catalysed by allantoin racemase: BDL_3430.
- (S)-Ureidoglycolate <=> Urea. (S)-Ureidoglycolate <=> Glyoxylate + Urea (R00776, EC 4.3.2.3). Catalysed by ureidoglycolate lyase: BDL_2496, BDL_3434.
- Urea <=> Urea-1-carboxylate. ATP + Urea + HCO3- <=> ADP + Orthophosphate + Urea-1-carboxylate (R00774, EC 6.3.4.6). Catalysed by urea/guanidine carboxylase: BDL_6086.
- Urea <=> HCO3-. Urea + 2 H2O <=> HCO3- + 2 Ammonia (R13420, EC 3.5.1.5). Catalysed by urease subunit alpha: ureC (BDL_2787); urease subunit beta: ureB (BDL_2788); urease subunit gamma: ureA (BDL_2789).
- HCO3- <=> CO2. HCO3- + H+ <=> CO2 + H2O (R10092, EC 4.2.1.1). Catalysed by carbonic anhydrase: BDL_1610, cynT (BDL_2491), BDL_825; carbonic anhydrase: BDL_3223.
- alpha-Maltose 1-phosphate <=> Amylose. alpha-Maltose 1-phosphate + Amylose(n) <=> Orthophosphate + Amylose(n+2) (R09994, EC 2.4.99.16). Catalysed by starch synthase (maltosyl-transferring): BDL_613.
- Starch <=> alpha-D-Glucose. Starch + H2O <=> D-Glucose + Starch (R01790, EC 3.2.1.3). Catalysed by glucoamylase: cga.
- Starch <=> Dextrin. Starch <=> Dextrin + Maltose (R02112, EC 3.2.1.1). Catalysed by maltose alpha-D-glucosyltransferase / alpha-amylase: treS (BDL_614).
- Maltodextrin <=> Maltose. Maltodextrin + H2O <=> Maltose (R11262, EC 3.2.1.1). Catalysed by maltose alpha-D-glucosyltransferase / alpha-amylase: treS.
- Maltose <=> alpha,alpha-Trehalose (R01557, EC 5.4.99.16). Catalysed by maltose alpha-D-glucosyltransferase / alpha-amylase: treS.
- Maltose <=> D-Glucose. Amylose + n D-Glucose <=> n Maltose (R05196, EC 2.4.1.25). Catalysed by 4-alpha-glucanotransferase: malQ.
- 7,8-Dihydrobiopterin <=> Biopterin. 7,8-Dihydrobiopterin + NADP+ <=> Biopterin + NADPH + H+ (R12644, EC 1.5.1.33). Catalysed by pteridine reductase: BDL_5871.
- Tetrahydrobiopterin <=> Biopterin. Tetrahydrobiopterin + 2 NADP+ <=> Biopterin + 2 NADPH + 2 H+ (R01812, EC 1.5.1.33). Catalysed by pteridine reductase: BDL_5871.
- Tetrahydrobiopterin <=> 4a-Hydroxytetrahydrobiopterin. L-Phenylalanine + Tetrahydrobiopterin + Oxygen <=> L-Tyrosine + 4a-Hydroxytetrahydrobiopterin (R07211, EC 1.14.16.1). Catalysed by phenylalanine-4-hydroxylase: phhA.
- 4a-Hydroxytetrahydrobiopterin <=> Dihydrobiopterin. 4a-Hydroxytetrahydrobiopterin <=> Dihydrobiopterin + H2O (R04734, EC 4.2.1.96). Catalysed by 4a-hydroxytetrahydrobiopterin dehydratase: pcbd1 (BDL_1952).
- Tetrahydrobiopterin <=> 7,8-Dihydrobiopterin. Tetrahydrobiopterin + NADP+ <=> 7,8-Dihydrobiopterin + NADPH + H+ (R11765, EC 1.5.1.3, 1.5.1.33). Catalysed by dihydrofolate reductase: BDL_2960; pteridine reductase: BDL_5871.
- O-Acetyl-L-serine <=> S-Sulfo-L-cysteine. O-Acetyl-L-serine + Thiosulfate <=> S-Sulfo-L-cysteine + Acetate (R03132, EC 2.5.1.144). Catalysed by S-sulfo-L-cysteine synthase (O-acetyl-L-serine-dependent): cysM (BDL_2929).
- Naringenin <=> Naringenin 7-O-beta-D-glucoside. Naringenin 7-O-beta-D-glucoside + H2O <=> Naringenin + beta-D-Glucose (R13081, EC 3.2.1.21). Catalysed by beta-glucosidase: BDL_5009.
- (S)-4-Hydroxymandelonitrile <=> Dhurrin. Dhurrin + H2O <=> (S)-4-Hydroxymandelonitrile + beta-D-Glucose (R10035, EC 3.2.1.21). Catalysed by beta-glucosidase: BDL_5009.
- Sphinganine 1-phosphate <=> Ethanolamine phosphate. Sphinganine 1-phosphate <=> Ethanolamine phosphate + Hexadecanal (R02464, EC 4.1.2.27). Catalysed by sphinganine-1-phosphate aldolase: BDL_5444, BDL_5448.
- Reduced FMN <=> FMN. Reduced FMN + NADP+ <=> FMN + NADPH + H+ (R05706, EC 1.5.1.38). Catalysed by FMN reductase: BDL_4735.
- Reduced FMN <=> Dimethylbenzimidazole. Reduced FMN + Oxygen <=> Dimethylbenzimidazole + D-Erythrose 4-phosphate + H2O (R09083, EC 1.13.11.79). Catalysed by 5,6-dimethylbenzimidazole synthase: bluB (BDL_2711).
- Reduced FMN <=> Prenylated FMNH2. Dimethylallyl phosphate + Reduced FMN <=> Prenylated FMNH2 + Orthophosphate (R11225, EC 2.5.1.129). Catalysed by flavin prenyltransferase: BDL_2334.
- 2-Hydroxyhepta-2,4-dienedioate <=> 2,4-Dihydroxyhept-2-enedioate. 2-Hydroxyhepta-2,4-dienedioate + H2O <=> 2,4-Dihydroxyhept-2-enedioate (R06897, EC 4.2.1.-). Catalysed by 2-oxo-hept-3-ene-1,7-dioate hydratase: hpaH (BDL_3928).
- 2-Oxohept-3-enedioate <=> 2,4-Dihydroxyhept-2-enedioate. 2-Oxohept-3-enedioate + H2O <=> 2,4-Dihydroxyhept-2-enedioate (R04132, EC 4.2.1.-). Catalysed by 2-oxo-hept-3-ene-1,7-dioate hydratase: hpaH.
- L-Ribulose 5-phosphate <=> L-Ribulose. ATP + L-Ribulose <=> ADP + L-Ribulose 5-phosphate (R02439, EC 2.7.1.16). Catalysed by ribulokinase: BDL_314.
- Formaldehyde <=> Formate. Formaldehyde + NAD+ + H2O <=> Formate + NADH + H+ (R00604, EC 1.2.1.46). Catalysed by glutathione-independent formaldehyde dehydrogenase: fdhA (BDL_3773).
- S-(Hydroxymethyl)glutathione <=> S-Formylglutathione. S-(Hydroxymethyl)glutathione + NAD+ <=> S-Formylglutathione + NADH + H+ (R06983, EC 1.1.1.284). Catalysed by S-(hydroxymethyl)glutathione dehydrogenase / alcohol dehydrogenase: BDL_1207.
- S-Formylglutathione <=> Formate. S-Formylglutathione + H2O <=> Formate + Glutathione (R00527, EC 3.1.2.12). Catalysed by S-formylglutathione hydrolase: fghA (BDL_1206).
- Molybdoenzyme molybdenum cofactor <=> Guanylyl molybdenum cofactor. Molybdoenzyme molybdenum cofactor + GTP <=> Guanylyl molybdenum cofactor + Diphosphate (R11581, EC 2.7.7.77). Catalysed by molybdenum cofactor guanylyltransferase: mobA (BDL_2987).
- Molybdoenzyme molybdenum cofactor <=> Cytidylyl molybdenum cofactor. Molybdoenzyme molybdenum cofactor + CTP <=> Cytidylyl molybdenum cofactor + Diphosphate (R11582, EC 2.7.7.76). Catalysed by molybdenum cofactor cytidylyltransferase: BDL_4503.
- 5-Oxoproline <=> L-Glutamate. ATP + 5-Oxoproline + 2 H2O <=> ADP + Orthophosphate + L-Glutamate (R00251, EC 3.5.2.9). Catalysed by 5-oxoprolinase (ATP-hydrolysing) subunit A: BDL_1731, BDL_6089; 5-oxoprolinase (ATP-hydrolysing) subunit B: BDL_1729; 5-oxoprolinase (ATP-hydrolysing) subunit C: BDL_1730.
- Propanoate <=> Propanoyl-CoA. ATP + Propanoate + CoA <=> AMP + Diphosphate + Propanoyl-CoA (R00925, EC 6.2.1.1). Catalysed by acetyl-CoA synthetase: acs, BDL_3845, BDL_634.
- Propanoate <=> Propanoyl phosphate. ATP + Propanoate <=> ADP + Propanoyl phosphate (R01353, EC 2.7.2.1). Catalysed by acetate kinase: ackA.
- D-Tagatose 6-phosphate <=> D-Tagatose 1,6-bisphosphate. D-Tagatose 6-phosphate + ATP <=> D-Tagatose 1,6-bisphosphate + ADP (R03236, EC 2.7.1.11). Catalysed by 6-phosphofructokinase 2: BDL_5365.
- D-Tagatose 1,6-bisphosphate <=> D-Glyceraldehyde 3-phosphate. D-Tagatose 1,6-bisphosphate <=> Glycerone phosphate + D-Glyceraldehyde 3-phosphate (R01069, EC 4.1.2.40). Catalysed by D-tagatose-1,6-bisphosphate aldolase subunit GatZ/KbaZ: BDL_1199.
- D-Tagatose 6-phosphate <=> D-Tagatose 1,6-bisphosphate. CTP + D-Tagatose 6-phosphate <=> CDP + D-Tagatose 1,6-bisphosphate (R03237, EC 2.7.1.11). Catalysed by 6-phosphofructokinase 2: BDL_5365.
- D-Tagatose 6-phosphate <=> D-Tagatose 1,6-bisphosphate. UTP + D-Tagatose 6-phosphate <=> UDP + D-Tagatose 1,6-bisphosphate (R03238, EC 2.7.1.11). Catalysed by 6-phosphofructokinase 2: BDL_5365.
- D-Tagatose 6-phosphate <=> D-Tagatose 1,6-bisphosphate. ITP + D-Tagatose 6-phosphate <=> IDP + D-Tagatose 1,6-bisphosphate (R03239, EC 2.7.1.11). Catalysed by 6-phosphofructokinase 2: BDL_5365.
- myo-Inositol 4-phosphate <=> myo-Inositol. myo-Inositol 4-phosphate + H2O <=> myo-Inositol + Orthophosphate (R01186, EC 3.1.3.25). Catalysed by myo-inositol-1(or 4)-monophosphatase: BDL_3293.
- Glycerone <=> Glycerone phosphate. Phosphoenolpyruvate + Glycerone <=> Pyruvate + Glycerone phosphate (R01012, EC 2.7.1.121). Catalysed by phosphoenolpyruvate---glycerone phosphotransferase subunit DhaK: BDL_6155; phosphoenolpyruvate---glycerone phosphotransferase subunit DhaL: dhaL (BDL_6156).
- N-Carbamoylputrescine <=> Putrescine. N-Carbamoylputrescine + H2O <=> Putrescine + CO2 + Ammonia (R01152, EC 3.5.1.53). Catalysed by N-carbamoylputrescine amidase: aguB (BDL_1838).
- 4-Aminobutyraldehyde <=> 4-Aminobutanoate. 4-Aminobutyraldehyde + NADP+ + H2O <=> 4-Aminobutanoate + NADPH + H+ (R01986, EC 1.2.1.3). Catalysed by aldehyde dehydrogenase (NAD+): BDL_1016, BDL_98.
- 4-Aminobutyraldehyde <=> 4-Aminobutanoate. 4-Aminobutyraldehyde + NAD+ + H2O <=> 4-Aminobutanoate + NADH + H+ (R02549, EC 1.2.1.19, 1.2.1.3). Catalysed by aldehyde dehydrogenase (NAD+): BDL_1016, BDL_98; aminobutyraldehyde dehydrogenase: prr.
- Putrescine <=> N-Acetylputrescine. Acetyl-CoA + Putrescine <=> CoA + N-Acetylputrescine (R01154, EC 2.3.1.57). Catalysed by diamine N-acetyltransferase: speG (BDL_1851).
- Putrescine <=> 4-Aminobutyraldehyde. Putrescine + Pyruvate <=> 4-Aminobutyraldehyde + L-Alanine (R08714, EC 2.6.1.113). Catalysed by putrescine---pyruvate transaminase: BDL_3155, BDL_3696.
- Carboxyspermidine <=> Spermidine. Carboxyspermidine <=> Spermidine + CO2 (R09081, EC 4.1.1.96). Catalysed by carboxynorspermidine decarboxylase: BDL_4760.
- 5-Hydroxy-N-formylkynurenine <=> 5-Hydroxykynurenine. 5-Hydroxy-N-formylkynurenine + H2O <=> 5-Hydroxykynurenine + Formate (R04911, EC 3.5.1.9). Catalysed by arylformamidase: kynB.
- 3,4-Dihydroxymandelaldehyde <=> 3,4-Dihydroxyphenylethyleneglycol. 3,4-Dihydroxyphenylethyleneglycol + NAD+ <=> 3,4-Dihydroxymandelaldehyde + NADH + H+ (R04880, EC 1.1.1.1). Catalysed by S-(hydroxymethyl)glutathione dehydrogenase / alcohol dehydrogenase: BDL_1207; alcohol dehydrogenase, propanol-preferring: BDL_5323, BDL_5352; alcohol dehydrogenase: BDL_166.
- Creatinine <=> N-Methylhydantoin. Creatinine + H2O <=> N-Methylhydantoin + Ammonia (R02922, EC 3.5.4.21). Catalysed by cytosine/creatinine deaminase: BDL_4040.
- L-Glutamate 5-semialdehyde <=> L-Glutamate. L-Glutamate 5-semialdehyde + NAD+ + H2O <=> L-Glutamate + NADH + H+ (R00245, EC 1.2.1.88). Catalysed by RHH-type transcriptional regulator, proline utilization regulon repressor / proline dehydrogenase / delta 1-pyrroline-5-carboxylate dehydrogenase: BDL_1990.
- Parapyruvate <=> Pyruvate. Parapyruvate <=> 2 Pyruvate (R00008, EC 4.1.3.17). Catalysed by 4-hydroxy-4-methyl-2-oxoglutarate aldolase: BDL_5211.
- Galactitol <=> D-Tagatose. Galactitol + NAD+ <=> D-Tagatose + NADH + H+ (R02928, EC 1.1.1.16). Catalysed by galactitol 2-dehydrogenase / sorbitol dehydrogenase: polS (BDL_1201).
- D-Galactose <=> D-Galactonate. D-Galactose + Oxygen + H2O <=> D-Galactonate + Hydrogen peroxide (R01098, EC 1.1.3.9). Catalysed by galactose oxidase: BDL_594.
- Raffinose <=> Sucrose. Raffinose + H2O <=> D-Galactose + Sucrose (R01103, EC 3.2.1.22). Catalysed by alpha-galactosidase: BDL_5536.
- Melibiose <=> D-Glucose. Melibiose + H2O <=> D-Galactose + D-Glucose (R01101, EC 3.2.1.22). Catalysed by alpha-galactosidase: BDL_5536.
- D-Gal alpha 1->6D-Gal alpha 1->6D-Glucose <=> D-Galactose. D-Gal alpha 1->6D-Gal alpha 1->6D-Glucose + H2O <=> D-Galactose + Melibiose (R05549, EC 3.2.1.22). Catalysed by alpha-galactosidase: BDL_5536.
- Raffinose <=> Stachyose. Stachyose + H2O <=> Raffinose + D-Galactose (R03634, EC 3.2.1.22). Catalysed by alpha-galactosidase: BDL_5536.
- sn-Glycerol 3-phosphate <=> Glycerone phosphate. sn-Glycerol 3-phosphate + NAD+ <=> Glycerone phosphate + NADH + H+ (R00842, EC 1.1.1.94). Catalysed by glycerol-3-phosphate dehydrogenase (NAD(P)+): BDL_1534.
- sn-Glycerol 3-phosphate <=> Glycerone phosphate. sn-Glycerol 3-phosphate + NADP+ <=> Glycerone phosphate + NADPH + H+ (R00844, EC 1.1.1.94). Catalysed by glycerol-3-phosphate dehydrogenase (NAD(P)+): BDL_1534.
- sn-Glycerol 3-phosphate <=> Glycerol. ATP + Glycerol <=> ADP + sn-Glycerol 3-phosphate (R00847, EC 2.7.1.30). Catalysed by glycerol kinase: glpK (BDL_1317).
- sn-Glycerol 3-phosphate <=> Glycerone phosphate. sn-Glycerol 3-phosphate + FAD <=> Glycerone phosphate + FADH2 (R00848, EC 1.1.5.3). Catalysed by glycerol-3-phosphate dehydrogenase: BDL_1316.
- sn-Glycerol 3-phosphate <=> 1-Acyl-sn-glycerol 3-phosphate. Acyl phosphate + sn-Glycerol 3-phosphate <=> 1-Acyl-sn-glycerol 3-phosphate + Orthophosphate (R12241, EC 2.3.1.275). Catalysed by acyl phosphate:glycerol-3-phosphate acyltransferase: plsY (BDL_1160).
- 1,2-Diacyl-sn-glycerol <=> Phosphatidate. ATP + 1,2-Diacyl-sn-glycerol <=> ADP + Phosphatidate (R02240, EC 2.7.1.107). Catalysed by diacylglycerol kinase (ATP): BDL_839.
- N-Acetyl-D-glucosamine 6-phosphate <=> D-Glucosamine 6-phosphate. N-Acetyl-D-glucosamine 6-phosphate + H2O <=> D-Glucosamine 6-phosphate + Acetate (R02059, EC 3.5.1.25). Catalysed by N-acetylglucosamine-6-phosphate deacetylase: nagA (BDL_1484).
- 1-Aminocyclopropane-1-carboxylate <=> 2-Oxobutanoate. 1-Aminocyclopropane-1-carboxylate + H2O <=> 2-Oxobutanoate + Ammonia (R00997, EC 3.5.99.7). Catalysed by 1-aminocyclopropane-1-carboxylate deaminase: BDL_4624.
- Lactosylceramide <=> Globotriaosylceramide. H2O + Globotriaosylceramide <=> D-Galactose + Lactosylceramide (R05961, EC 3.2.1.22). Catalysed by alpha-galactosidase: BDL_5536.
- Globotriaosylceramide <=> Globoside. H2O + Globoside <=> N-Acetyl-D-galactosamine + Globotriaosylceramide (R05963, EC 3.2.1.52). Catalysed by hexosaminidase: chb.
- GM3 <=> GM2. GM2 + H2O <=> GM3 + N-Acetyl-D-galactosamine (R06004, EC 3.2.1.52). Catalysed by hexosaminidase: chb.
- 4-Deoxy-L-threo-hex-4-enopyranuronate <=> 5-Dehydro-4-deoxy-D-glucuronate (R13196, EC 4.2.99.25). Catalysed by unsaturated pyranuronate lyase: BDL_5206.
- Ethanolamine <=> Acetaldehyde. Ethanolamine <=> Acetaldehyde + Ammonia (R00749, EC 4.3.1.7). Catalysed by ethanolamine ammonia-lyase large subunit: BDL_2006; ethanolamine ammonia-lyase small subunit: BDL_2007.
- CDP-diacylglycerol <=> Phosphatidylglycerophosphate. CDP-diacylglycerol + sn-Glycerol 3-phosphate <=> CMP + Phosphatidylglycerophosphate (R01801, EC 2.7.8.5). Catalysed by CDP-diacylglycerol---glycerol-3-phosphate 3-phosphatidyltransferase: pgsA (BDL_3022).
- Phosphatidylglycerophosphate <=> Phosphatidylglycerol. Phosphatidylglycerophosphate + H2O <=> Phosphatidylglycerol + Orthophosphate (R02029, EC 3.1.3.27). Catalysed by phosphatidylglycerophosphatase A: BDL_2479.
- Cardiolipin <=> Phosphatidylglycerol. 2 Phosphatidylglycerol <=> Cardiolipin + Glycerol (R07390, EC 2.7.8.-). Catalysed by cardiolipin synthase A/B: BDL_1358, cls (BDL_3374).
- Cardiolipin <=> Phosphatidylglycerol. Phosphatidylglycerol + Phosphatidylethanolamine <=> Cardiolipin + Ethanolamine (R11062, EC 2.7.8.-). Catalysed by cardiolipin synthase C: BDL_5288.
- D-Glucose 6-phosphate <=> D-Glucose. ATP + D-Glucose <=> ADP + D-Glucose 6-phosphate (R00299, EC 2.7.1.2). Catalysed by glucokinase: glk.
- D-Glucose 6-phosphate <=> D-Fructose 6-phosphate (R00771, EC 5.3.1.9). Catalysed by glucose-6-phosphate isomerase: BDL_3491.
- D-Ornithine <=> 5-Amino-2-oxopentanoic acid. D-Ornithine + 2-Oxo acid <=> 5-Amino-2-oxopentanoic acid + D-Amino acid (R02459, EC 2.6.1.21). Catalysed by D-alanine transaminase: BDL_1572.
- Lactosylceramide sulfate <=> Gangliotriaosylceramide-II3 sulfate. Gangliotriaosylceramide-II3 sulfate + H2O <=> Lactosylceramide sulfate + N-Acetyl-D-galactosamine (R12963, EC 3.2.1.52). Catalysed by hexosaminidase: chb.
- Glutathione <=> Cys-Gly. Glutathione + H2O <=> Cys-Gly + L-Glutamate (R00494, EC 3.4.19.13). Catalysed by gamma-glutamyltranspeptidase / glutathione hydrolase: BDL_1312, ggt (BDL_1565), ggt (BDL_4584).
- Cys-Gly <=> Glycine + L-Cysteine. Cys-Gly + H2O <=> L-Cysteine + Glycine (R00899, EC 3.4.11.1, 3.4.11.2). Catalysed by leucyl aminopeptidase: BDL_1071; aminopeptidase N: BDL_2321, pepN (BDL_2891).
- Glutathione <=> (5-L-Glutamyl)-L-amino acid. Glutathione + L-Amino acid <=> Cys-Gly + (5-L-Glutamyl)-L-amino acid (R01262, EC 2.3.2.2). Catalysed by gamma-glutamyltranspeptidase / glutathione hydrolase: BDL_1312, ggt.
- Glutathione <=> R-S-Glutathione. RX + Glutathione <=> Halide + R-S-Glutathione (R03522, EC 2.5.1.18). Catalysed by glutathione S-transferase: BDL_1724, BDL_3106, BDL_3870, BDL_4681, BDL_5375, BDL_5845, BDL_789.
- R-S-Glutathione <=> R-S-Cysteinylglycine. R-S-Glutathione + H2O <=> R-S-Cysteinylglycine + L-Glutamate (R03916, EC 2.3.2.2). Catalysed by gamma-glutamyltranspeptidase / glutathione hydrolase: BDL_1312, ggt.
- R-S-Cysteinylglycine <=> S-Substituted L-cysteine. R-S-Cysteinylglycine + H2O <=> S-Substituted L-cysteine + Glycine (R04951, EC 3.4.11.1, 3.4.11.2). Catalysed by leucyl aminopeptidase: BDL_1071; aminopeptidase N: BDL_2321, pepN.
- Glutathione disulfide <=> Glutathione. 2 Glutathione + NADP+ <=> Glutathione disulfide + NADPH + H+ (R00115, EC 1.8.1.7). Catalysed by glutathione reductase (NADPH): gor (BDL_1687).
- Glutathione <=> 5-Oxoproline + Cys-Gly. Glutathione <=> Cys-Gly + 5-Oxoproline (R11861, EC 4.3.2.7). Catalysed by glutathione-specific gamma-glutamylcyclotransferase: BDL_1333.
- Glutathione disulfide <=> Glutathione. Hydrogen peroxide + 2 Glutathione <=> Glutathione disulfide + 2 H2O (R00274, EC 1.11.1.9). Catalysed by glutathione peroxidase: BDL_3373.
- Glutathione disulfide <=> Glutathione. 2 Glutathione + ROOH <=> Glutathione disulfide + H2O + ROH (R12578, EC 1.11.1.27). Catalysed by glutaredoxin/glutathione-dependent peroxiredoxin: BDL_2402.
- L-Fuculose 1-phosphate <=> Glycerone phosphate. L-Fuculose 1-phosphate <=> Glycerone phosphate + (S)-Lactaldehyde (R02262, EC 4.1.2.17). Catalysed by L-fuculose-phosphate aldolase: BDL_1085.
- L-Fucose <=> L-Fucono-1,5-lactone. L-Fucose + NAD+ <=> L-Fucono-1,5-lactone + NADH + H+ (R08926, EC 1.1.1.122). Catalysed by D-threo-aldose 1-dehydrogenase: pld1.
- L-Fucono-1,5-lactone <=> L-Fuconate. L-Fucono-1,5-lactone + H2O <=> L-Fuconate (R10689, EC 3.1.1.120). Catalysed by L-fucono-1,5-lactonase: BDL_4019, BDL_4073.
- Nitroalkane <=> Nitrite. Ethylnitronate + Oxygen + Reduced FMN <=> Acetaldehyde + Nitrite + FMN + H2O (R00025, EC 1.13.12.16). Catalysed by nitronate monooxygenase: BDL_1654, BDL_2090, BDL_3127, BDL_99.
- Peptide <=> L-Proline. Peptide + H2O <=> L-Proline + Peptide (R00135, EC 3.4.11.5). Catalysed by proline iminopeptidase: pip (BDL_6093).
- Pyridoxal <=> Pyridoxal phosphate. Pyridoxal phosphate + H2O <=> Pyridoxal + Orthophosphate (R00173, EC 3.1.3.74). Catalysed by sugar-phosphatase / pyridoxal phosphatase: yigL.
- (R)-Malate <=> Pyruvate. (R)-Malate + NAD+ <=> Pyruvate + CO2 + NADH + H+ (R00215, EC 1.1.1.83). Catalysed by tartrate dehydrogenase/decarboxylase / D-malate dehydrogenase: BDL_5842.
- 4-Carboxy-4-hydroxy-2-oxoadipate <=> Oxaloacetate. 4-Carboxy-4-hydroxy-2-oxoadipate <=> Oxaloacetate + Pyruvate (R00350, EC 4.1.3.17). Catalysed by 4-hydroxy-4-methyl-2-oxoglutarate aldolase: BDL_5211.
- 4-Hydroxy-2-oxoglutarate <=> Glyoxylate. 4-Hydroxy-2-oxoglutarate <=> Pyruvate + Glyoxylate (R00470, EC 4.1.3.42). Catalysed by 2-dehydro-3-deoxyphosphogluconate aldolase / (4S)-4-hydroxy-2-oxoglutarate aldolase: eda.
- L-Asparagine <=> L-Aspartate. L-Asparagine + H2O <=> L-Aspartate + Ammonia (R00485, EC 3.5.1.1). Catalysed by L-asparaginase: ansA (BDL_3526), ansA (BDL_5513); L-asparaginase / beta-aspartyl-peptidase: iaaA (BDL_4607).
- L-Asparagine <=> L-Aspartate. ATP + L-Aspartate + L-Glutamine + H2O <=> AMP + Diphosphate + L-Asparagine + L-Glutamate (R00578, EC 6.3.5.4). Catalysed by asparagine synthase (glutamine-hydrolysing): asnB (BDL_1322), asnB (BDL_3907), asnB (BDL_6054).
- ITP <=> IMP. ITP + H2O <=> IMP + Diphosphate (R00720, EC 3.6.1.66). Catalysed by XTP/dITP diphosphohydrolase: rdgB.
- ITP <=> IDP. ATP + IDP <=> ADP + ITP (R00722, EC 2.7.4.6). Catalysed by nucleoside-diphosphate kinase: BDL_57.
- Ethanol <=> Acetaldehyde. Ethanol + NADP+ <=> Acetaldehyde + NADPH + H+ (R00746, EC 1.1.1.2). Catalysed by alcohol dehydrogenase (NADP+): BDL_1800.
- Ethanol <=> Acetaldehyde. Ethanol + NAD+ <=> Acetaldehyde + NADH + H+ (R00754, EC 1.1.1.1). Catalysed by S-(hydroxymethyl)glutathione dehydrogenase / alcohol dehydrogenase: BDL_1207; alcohol dehydrogenase, propanol-preferring: BDL_5323, BDL_5352; alcohol dehydrogenase: BDL_166.
- Mannitol <=> D-Fructose. Mannitol + NAD+ <=> D-Fructose + NADH + H+ (R00868, EC 1.1.1.11). Catalysed by D-arabinitol 4-dehydrogenase: BDL_1187.
- D-Sorbitol <=> D-Fructose. D-Sorbitol + NAD+ <=> D-Fructose + NADH + H+ (R00875, EC 1.1.1.-). Catalysed by galactitol 2-dehydrogenase / sorbitol dehydrogenase: polS.
- D-Ribose <=> D-Ribose 5-phosphate. ATP + D-Ribose <=> ADP + D-Ribose 5-phosphate (R01051, EC 2.7.1.15). Catalysed by ribokinase: rbsK (BDL_357), rbsK (BDL_4141).
- ADP-ribose <=> D-Ribose 5-phosphate. ADP-ribose + H2O <=> AMP + D-Ribose 5-phosphate (R01054, EC 3.6.1.13, 3.6.1.-). Catalysed by ADP-ribose diphosphatase: BDL_801.
- Butanal <=> Butanoyl-CoA. Butanal + CoA + NAD+ <=> Butanoyl-CoA + NADH + H+ (R01172, EC 1.2.1.10). Catalysed by acetaldehyde dehydrogenase: BDL_5208.
- O-Acetyl-L-homoserine <=> L-Homocysteine. O-Acetyl-L-homoserine + Hydrogen sulfide <=> L-Homocysteine + Acetate (R01287, EC 2.5.1.49). Catalysed by O-acetylhomoserine (thiol)-lyase: BDL_6081.
- Acyl-[acyl-carrier protein] <=> trans-2,3-Dehydroacyl-[acyl-carrier protein]. Acyl-[acyl-carrier protein] + NADP+ <=> trans-2,3-Dehydroacyl-[acyl-carrier protein] + NADPH + H+ (R01404, EC 1.3.1.10). Catalysed by enoyl-[acyl-carrier protein] reductase I: fabI, BDL_3957.
- 5-Methylcytosine <=> Thymine. 5-Methylcytosine + H2O <=> Thymine + Ammonia (R01411, EC 3.5.4.1). Catalysed by cytosine/creatinine deaminase: BDL_4040.
- D-Xylose <=> D-Xylonolactone. D-Xylose + NAD+ <=> D-Xylonolactone + NADH + H+ (R01429, EC 1.1.1.175). Catalysed by D-xylose 1-dehydrogenase: BDL_2475.
- Cob(I)alamin <=> Cobamide coenzyme. ATP + Cob(I)alamin <=> Triphosphate + Cobamide coenzyme (R01492, EC 2.5.1.17). Catalysed by cob(I)alamin adenosyltransferase: BDL_2603; cob(I)alamin adenosyltransferase: cobO.
- Deoxycytidine <=> dCMP. dCMP + H2O <=> Deoxycytidine + Orthophosphate (R01664, EC 3.1.3.5). Catalysed by 5'/3'-nucleotidase: surE.
